One subsystem of AGORA2 Enterococcus faecalis TX2141, a genome-scale metabolic model of Enterococcus faecalis TX2141, version 2.01: 4 reactions and 8 genes.

1. Adenine Phosphoribosyltransferase, EC 2.4.2.7, 2.4.2.8
   Adenine + 5-Phospho-alpha-D-ribose 1-diphosphate => AMP + Diphosphate  (cytosol)
   Genes: WP_002357441.1 or HMPREF9495_RS09210

2. Guanine Phosphoribosyltransferase, EC 2.4.2.22, 2.4.2.7, 2.4.2.8
   Guanine + 5-Phospho-alpha-D-ribose 1-diphosphate => GMP + Diphosphate  (cytosol)
   Genes: WP_002356260.1 or HMPREF9495_RS07735

3. Hypoxanthine Phosphoribosyltransferase (Hypoxanthine), EC 2.4.2.8
   Hypoxanthine + 5-Phospho-alpha-D-ribose 1-diphosphate => IMP + Diphosphate  (cytosol)
   Genes: HMPREF9495_RS07735 or WP_002356260.1

4. uracil phosphoribosyltransferase, EC 2.4.2.9
   5-Phospho-alpha-D-ribose 1-diphosphate + uracil => Diphosphate + UMP  (cytosol)
   Genes: HMPREF9495_RS09370 and (WP_002355212.1 or WP_002356624.1 or HMPREF9495_RS15785 or HMPREF9495_RS09370)

Subsystem: Nucleotide salvage pathway